gentiodelphin biosynthesis in an organism or community that the file does not name
Subsystem of Prokaryote_Universal (emmamglass/reconstructor), a genome-scale metabolic model of an organism or community that the file does not name. It holds 7 reactions.
The model file names no subsystems; reactions are grouped by the subsystem or pathway that their identifiers have in BiGG, VMH, KEGG or MetaCyc, so a group may be only a fragment of its pathway.

reaction | equation | compartment | EC | gene rule | PMID
RXN-8228 | Mirtillin + UDP-GLUCOSE -> UDP + Delphin | cytosol | 2.4.1.- | - | -
RXN-8231 | Delphin + UDP-GLUCOSE -> UDP + Delphinidin 3,5,3'-triglucoside | cytosol | 2.4.1.238 | - | -
RXN-8232 | Caffeoyl-CoA + Delphinidin 3,5,3'-triglucoside -> CoA + delphinidin 3-O-glucosyl-5-O-(caffeoylglucoside-3'-O-glucoside) | cytosol | 2.3.1.- | - | -
RXN-8235 | Caffeoyl-CoA + delphinidin 3-O-glucosyl-5-O-(caffeoylglucoside-3'-O-glucoside) -> CoA + Gentiodelphin | cytosol | 2.3.1.- | - | -
RXN-8233 | Caffeoyl-CoA + Delphin -> CoA + delphinidin 3-O-glucosyl-5-O-caffeoylglucoside | cytosol | 2.3.1.153 | - | -
RXN-8234 | delphinidin 3-O-glucosyl-5-O-caffeoylglucoside + UDP-GLUCOSE -> UDP + delphinidin 3-O-glucosyl-5-O-(caffeoylglucoside-3'-O-glucoside) | cytosol | 2.4.1.- | - | -
RXN-8234 | UDP-glucose + delphinidin 3-O-glucosyl-5-O-caffeoylglucoside -> UDP + delphinidin 3-O-glucosyl-5-O-(caffeoylglucoside-3'-O-glucoside) | cytosol | 2.4.1.- | - | -